Chlamydomonas reinhardtii strain CC-503_GCF_000002595.2.seed (wupeng1998/PEAR): Ubiquinone and other terpenoid-quinone biosynthesis
Organism: Chlamydomonas reinhardtii
14 reactions and 14 genes.
The model file names no subsystems; reactions are grouped by the subsystem or pathway that their identifiers have in BiGG, VMH, KEGG or MetaCyc, so a group may be only a fragment of its pathway.

- S-Adenosyl-L-methionine + 2-Octaprenyl-3-methyl-5-hydroxy-6-methoxy-1,4-benzoquinone <-> S-Adenosyl-homocysteine + H+ + Ubiquinone-8 in the cytosol. 3-demethylubiquinone-9 3-o-methyltransferase (EC 2.1.1.64), encoded by XP_001702747.2 or XP_001702747.2.
- S-Adenosyl-L-methionine + 2-Octaprenyl-6-hydroxyphenol <-> S-Adenosyl-homocysteine + H+ + 2-Octaprenyl-6-methoxyphenol in the cytosol. S-adenosyl-L-methionine:3-(all-trans-octaprenyl)benzene-1,2-diol 2-O-methyltransferase (EC 2.1.1.222), encoded by XP_001702747.2 or XP_001702747.2.
- 4-Hydroxybenzoate + Solanesyl diphosphate -> PPi + H+ + Nonaprenyl-4-hydroxybenzoate in the cytosol. solanesyl-diphosphate:4-hydroxybenzoate nonaprenyltransferase (EC 2.5.1.39), encoded by XP_001695407.2.
- S-Adenosyl-L-methionine + 2-Octaprenyl-6-methoxy-1,4-benzoquinone -> S-Adenosyl-homocysteine + H+ + 2-Octaprenyl-3-methyl-6-methoxy-1,4-benzoquinone in the cytosol. rxn03397_c0 (EC 2.1.1.201), encoded by XP_001701914.1.
- 2-Oxoglutarate + L-Tyrosine <-> L-Glutamate + p-hydroxyphenylpyruvate in the cytosol. L-Tyrosine:2-oxoglutarate aminotransferase (EC 2.6.1.1, 2.6.1.5, 2.6.1.57), encoded by XP_001695040.1 or XP_001700039.1 or XP_001690216.1 or XP_042927697.1 or XP_042928602.1 or XP_001695905.1.
- O2 + p-hydroxyphenylpyruvate -> CO2 + Homogentisate in the cytosol. 4-Hydroxyphenylpyruvate:oxygen oxidoreductase (hydroxylating,decarboxylating) (EC 1.13.11.27), encoded by XP_001694723.1 or XP_001694722.2.
- 4-Hydroxybenzoate + Farnesylfarnesylgeraniol -> PPi + H+ + 3-Octaprenyl-4-hydroxybenzoate in the cytosol. all-trans-octaprenyl-diphosphate:4-hydroxybenzoate 3-octaprenyltransferase (EC 2.5.1.-, 2.5.1.39), encoded by XP_001695407.2.
- NADPH + O2 + H+ + 2-Octaprenylphenol -> H2O + NADP + 2-Octaprenyl-6-hydroxyphenol in the cytosol. rxn03394 (EC 1.14.13.-), encoded by XP_001699907.1.
- Chorismate -> Isochorismate in the cytosol. Chorismate hydroxymutase (EC 5.4.4.2, 5.4.99.6), no gene assigned.
- 2-Oxoglutarate + H+ + Isochorismate -> CO2 + 2-Succinyl-5-enolpyruvyl-6-hydroxy-3-cyclohexene-1-carboxylate in the cytosol. 2-succinyl-5-enolpyruvyl-6-hydroxy-3-cyclohexene-1-carboxylate synthase (EC 2.2.1.9), encoded by XP_042915594.1.
- 2-Succinyl-5-enolpyruvyl-6-hydroxy-3-cyclohexene-1-carboxylate -> SHCHC + Pyruvate in the cytosol. 2-succinyl-6-hydroxy-2,4-cyclohexadiene-1-carboxylate synthase (EC 4.2.99.20), no gene assigned.
- SHCHC -> H2O + Succinylbenzoate in the cytosol. (1R,6R)-6-hydroxy-2-succinylcyclohexa-2,4-diene-1-carboxylate hydrolyase (2-succinylbenzoate-forming) (EC 4.2.1.113), no gene assigned.
- Succinylbenzoate + ATP + CoA -> PPi + AMP + H+ + Succinylbenzoyl-CoA in the cytosol. O-Succinylbenzoate:CoA ligase (AMP-forming) (EC 6.2.1.26), no gene assigned.
- H+ + Succinylbenzoyl-CoA -> H2O + 1,4-Dihydroxy-2-naphthoyl-CoA in the cytosol. 4-(2-carboxyphenyl)-4-oxobutanoyl-CoA dehydratase (cyclizing) (EC 4.1.3.36), encoded by XP_001699664.2.